Cardiolipin Biosynthesis CL(16:0/18:0/18:1(9Z)/20:0) (SMP0083570, PW084588)

Organism: Caenorhabditis elegans
Category: Metabolic

Summary:
Cardiolipin (CL) is an important component of the inner mitochondrial membrane where it constitutes about 20% of the total lipid composition. It is essential for the optimal function of numerous enzymes that are involved in mitochondrial energy metabolism (Wikipedia). Cardiolipin biosynthesis occurs mainly in the mitochondria, but there also exists an alternative synthesis route for CDP-diacylglycerol that takes place in the endoplasmic reticulum. This second route may supplement this pathway. All membrane-localized enzymes are coloured dark green in the image. First, dihydroxyacetone phosphate (or glycerone phosphate) from glycolysis is used by the cytosolic enzyme glycerol-3-phosphate dehydrogenase [NAD(+)] to synthesize sn-glycerol 3-phosphate. Second, the mitochondrial outer membrane enzyme glycerol-3-phosphate acyltransferase esterifies an acyl-group to the sn-1 position of sn-glycerol 3-phosphate to form 1-acyl-sn-glycerol 3-phosphate (lysophosphatidic acid or LPA). Third, the enzyme 1-acyl-sn-glycerol-3-phosphate acyltransferase converts LPA into phosphatidic acid (PA or 1,2-diacyl-sn-glycerol 3-phosphate) by esterifying an acyl-group to the sn-2 position of the glycerol backbone. PA is then transferred to the inner mitochondrial membrane to continue cardiolipin synthesis. Fourth, magnesium-dependent phosphatidate cytidylyltransferase catalyzes the conversion of PA into CDP-diacylglycerol. Fifth, CDP-diacylglycerol--glycerol-3-phosphate 3-phosphatidyltransferase synthesizes phosphatidylglycerophosphate (PGP). Sixth, phosphatidylglycerophosphatase and protein-tyrosine phosphatase dephosphorylates PGP to form phosphatidylglycerol (PG). Last, cardiolipin synthase catalyzes the synthesis of cardiolipin by transferring a phosphatidyl group from a second CDP-diacylglycerol to PG.

Reactions:
1. NADH + Dihydroxyacetone phosphate + Hydrogen Ion => NAD + Glycerol 3-phosphate; enzyme: Glycerol-3-phosphate dehydrogenase [NAD(+)], cytoplasmic (gpdh-2)
2. Palmityl-CoA + Glycerol 3-phosphate => Coenzyme A + LPA(16:0/0:0); enzyme: Probable glycerol-3-phosphate acyltransferase, mitochondrial (acl-6)
3. Stearoyl-CoA + LPA(16:0/0:0) => Coenzyme A + PA(16:0/18:0); enzyme: Putative 1-acyl-sn-glycerol-3-phosphate acyltransferase acl-1 (acl-1)
4. Transport: PA(16:0/18:0) [Mitochondrial Outer Membrane] => PA(16:0/18:0) [Mitochondrial Inner Membrane]
5. Cytidine triphosphate + PA(16:0/18:0) => CDP-DG(16:0/18:0) + Pyrophosphate; enzyme: Phosphatidate cytidylyltransferase (cdgs-1); EC 2.7.7.41
6. CDP-DG(16:0/18:0) + Glycerol 3-phosphate => Cytidine monophosphate + PGP(16:0/18:0); enzyme: CDP-diacylglycerol--glycerol-3-phosphate 3-phosphatidyltransferase (pgs-1); EC 2.7.8.5
7. Water + PGP(16:0/18:0) => PG(16:0/18:0) + Phosphate; enzyme: Uncharacterized protein (F13D11.3)
8. CDP-DG(18:1(9Z)/20:0) + PG(16:0/18:0) => Cytidine monophosphate + CL(16:0/18:0/18:1(9Z)/20:0); enzyme: Probable cardiolipin synthase (CMP-forming) (crls-1)

Linked pathways:
Glycolysis via Dihydroxyacetone phosphate

Proteins:
Probable glycerol-3-phosphate dehydrogenase 2 (gpdh-2, P34517); Probable cardiolipin synthase (CMP-forming) (crls-1, O01916); Uncharacterized protein (F13D11.3, Q19388); CDP-diacylglycerol--glycerol-3-phosphate 3-phosphatidyltransferase (pgs-1, Q9BL79); Phosphatidate cytidylyltransferase (cdgs-1, P53439); Putative 1-acyl-sn-glycerol-3-phosphate acyltransferase acl-1 (acl-1, Q93841); Probable glycerol-3-phosphate acyltransferase, mitochondrial (acl-6, Q22949)

Metabolites:
CDP-DG(16:0/18:0); CDP-DG(18:1(9Z)/20:0); CL(16:0/18:0/18:1(9Z)/20:0); Coenzyme A; Cytidine monophosphate; Cytidine triphosphate; Dihydroxyacetone phosphate; Glycerol 3-phosphate; Hydrogen Ion; LPA(16:0/0:0); NAD; NADH; PA(16:0/18:0); PG(16:0/18:0); PGP(16:0/18:0); Palmityl-CoA; Phosphate; Pyrophosphate; Stearoyl-CoA; Water